Exchange and demand reactions in Escherichia coli str. K-12 substr. MG1655
Subsystem of results_no_weight_file (opencobra/cobratoolbox), a genome-scale metabolic model of Escherichia coli str. K-12 substr. MG1655. It holds 285 reactions.

Boundary reactions, cytosol, leaves the system: 4-Hydroxy-benzyl alcohol; 5'-deoxyribose; Aminoacetaldehyde; 4-hydroxy-5-methyl-3(2H)-furanone; Oxamate.
Boundary reactions, extracellular space, both ways: (R)-Propane-1,2-diol; (S)-Propane-1,2-diol; 1,4-alpha-D-glucan; 1,5-Diaminopentane; 2',3'-Cyclic AMP; 2',3'-Cyclic CMP; 2',3'-Cyclic GMP; 2',3'-Cyclic UMP; 2,3-diaminopropionate; meso-2,6-Diaminoheptanedioate; 2-Dehydro-3-deoxy-D-gluconate; 3,4-Dihydroxyphenylacetaldehyde; 3'-AMP; 3'-cmp; 3'-GMP; 3-hydroxycinnamic acid; 3-(3-hydroxy-phenyl)propionate; 3'-UMP; 4-Aminobutanoate; 4-Hydroxyphenylacetaldehyde; 5-Dehydro-D-gluconate; L-alanine-D-glutamate-meso-2,6-diaminoheptanedioate-D-alanine; L-alanine-D-glutamate-meso-2,6-diaminoheptanedioate; Acetate; Acetoacetate; Acetaldehyde; N-Acetyl-D-galactosamine 1-phosphate; N-Acetyl-D-galactosamine; N-Acetyl-D-glucosamine 1-phosphate; N-Acetyl-D-glucosamine; N-Acetyl-D-mannosamine; N-Acetylmuramate; N-Acetylneuraminate; 4-Amino-4-deoxy-L-arabinose modified core oligosaccharide lipid A; O-Acetyl-L-serine; Adenine; Adenosine; Agmatine; 2-Oxoglutarate; beta-Alanine; D-Alanine; L-Alanine; D-Alanyl-D-alanine; D-Allose; Allantoin; AMP; N-Acetyl-D-glucosamine(anhydrous)N-Acetylmuramic acid; L-Arabinose; aerobactin minus Fe3; Aerobactin; L-Arginine; L-Ascorbate; L-Asparagine; L-Aspartate; Butyrate (n-C4:0); butanesulfonate; Calcium; Cys-Gly; Choline; Citrate; Chloride; CMP; CO2; Co2+; core oligosaccharide lipid A; coprogen; coprogen unloaded (no Fe(III)); Cytosine; Cu2+; Cu+; Hydrogen cyanide; Cyanate; D-Cysteine; L-Cysteine; Cytidine; Deoxyadenosine; dAMP; Decanoate (n-C10:0); dCMP; Deoxycytidine; Dodecanoate (n-C12:0); dGMP; Deoxyguanosine; Dihydroxyacetone; dIMP; Deoxyinosine; Dimethyl sulfide; Dimethyl sulfoxide; Dopamine; dTMP; dUMP; Deoxyuridine; (enterobacterial common antigen)x4 core oligosaccharide lipid A; phosphoethanolamine KDO(2)-lipid (A); Enterochelin; Ethanolamine; ethanesulfonate; Ethanol; D-Fructose 6-phosphate; Formaldehyde; Fe2+; Fe3+; Fe(III)dicitrate; ferric 2,3-dihydroxybenzoylserine; Fe(III)hydroxamate; Fe(III)hydoxamate, unloaded; Ferrichrome; Ferrichrome minus Fe(III); Fe-enterobactin; ferroxamine; ferroxamine minus Fe(3); Formate; D-Fructose; fructoselysine; D-Fructuronate; L-Fucose; Fumarate; D-Glucose 1-phosphate; sn-Glycero-3-phosphocholine; sn-Glycero-3-phosphoethanolamine; Glycerophosphoglycerol; sn-Glycero-3-phospho-1-inositol; Glycerophosphoserine; D-Glucose 6-phosphate; alpha-D-Galactose 1-phosphate; D-Galactose; beta D-Galactose; D-Galactarate; D-Galactonate; L-Galactonate; Galactitol; D-Galacturonate; D-Glucosamine 6-phosphate; D-Glucosamine; GDP; D-Glucose; D-Gluconate; D-Glucarate; D-Glucuronate 1-phosphate; D-Glucuronate; L-Glutamine; L-Glutamate; Glycine; D-Glyceraldehyde; Glycerol 2-phosphate; Glycerol 3-phosphate; Glycerol; (R)-Glycerate; Glycolate; GMP.
Boundary reactions, extracellular space, both ways: Guanosine; Reduced glutathione; GTP; Guanine; H2; Hydrogen peroxide; H2O; Hydrogen sulfide; H+; hepta-acylated core oligosaccharide lipid A (E. coli); hepta-acylated KDO(2)-lipid (A); Hexadecanoate (n-C16:0); Hexadecenoate (n-C16:1); L-Histidine; L-Homoserine; Hexanoate (n-C6:0); Hypoxanthine; L-Idonate; L-Isoleucine; IMP; Indole; myo-Inositol; Inosine; Isethionic acid; potassium; KDO(2)-lipid IV(A); D-Lactate; L-Lactate; Lactose; L-Leucine; KDO(2)-lipid (A); cold adapted KDO(2)-lipid (A); L-Lysine; L-Lyxose; D-Malate; L-Malate; Maltose; Maltohexaose; Maltopentaose; Maltotriose; Maltotetraose; D-Mannose 6-phosphate; D-Mannose; 2(alpha-D-Mannosyl)-D-glycerate; Melibiose; L-Methionine; L-methionine-R-sulfoxide; L-Methionine Sulfoxide; magnesium; myo-Inositol hexakisphosphate; S-Methyl-L-methionine; Mn2+; D-Mannitol; Molybdate; methanesulfonate; Nitrous oxide; Nicotinate; Ammonium; NMN; Nitrite; Nitrate; Nitric oxide; O2; octadecanoate (n-C18:0); octadecenoate (n-C18:1); octanoate (n-C8:0); Ornithine; Orotate; Phenylacetaldehyde; Phenethylamine; L-Phenylalanine; Protoheme; Phosphate; (R)-Pantothenate; Propionate (n-C3:0); Propanal; Phenylpropanoate; Phosphonate; L-Proline; L-Prolinylglycine; psicoselysine; O-Phospho-L-serine; Putrescine; Pyruvate; alpha-D-Ribose 5-phosphate; D-Ribose; L-Rhamnose; D-Sorbitol; D-Serine; L-Serine; Shikimate; Sulfite; Sulfate; Succinate; Sucrose; sulfoacetate; L-tartrate; Taurine; Thiocyanate; Thiamin; L-Threonine; L-Threonine O-3-phosphate; Thymine; Thymidine; trimethylamine; Trimethylamine N-oxide; Trehalose; L-Tryptophan; Thiosulfate; tetradecanoate (n-C14:0); tetradecenoate (n-C14:1); Tyramine; L-Tyrosine; Phosphotyrosine; UDP-N-acetyl-D-glucosamine; UDP-N-acetyl-D-galactosamine; UDPglucose; UDPgalactose; UDP-D-glucuronate; UMP; Uracil; Urea; Uridine; L-Valine; Xanthine; Xanthosine 5'-phosphate; Xanthosine; D-Xylose; L-Xylulose; Zinc.